KBase model GCF_000756615.1: Ubiquinone and other terpenoid-quinone biosynthesis
Organism: Paenibacillus durus
12 reactions and 21 genes.
The model file names no subsystems; reactions are grouped by the subsystem or pathway that their identifiers have in BiGG, VMH, KEGG or MetaCyc, so a group may be only a fragment of its pathway.

1. L-Tyrosine:2-oxoglutarate aminotransferase, EC 2.6.1.1, 2.6.1.5, 2.6.1.57
   2-Oxoglutarate + L-Tyrosine <=> L-Glutamate + p-hydroxyphenylpyruvate  (cytosol)
   Genes: (PDUR_RS06295 and PDUR_RS20790 and PDUR_RS09080 and PDUR_RS02375 and PDUR_RS20780 and PDUR_RS19215 and PDUR_RS18065 and PDUR_RS08910 and PDUR_RS22795 and PDUR_RS26215 and PDUR_RS11150 and PDUR_RS19210 and PDUR_RS07225 and PDUR_RS24980 and PDUR_RS07150 and PDUR_RS22985 and PDUR_RS24585 and PDUR_RS08355) or (PDUR_RS16760 and PDUR_RS14280 and PDUR_RS10925)

2. rxn03397_c0, EC 2.1.1.201
   S-Adenosyl-L-methionine + 2-Octaprenyl-6-methoxy-1,4-benzoquinone => S-Adenosyl-homocysteine + H+ + 2-Octaprenyl-3-methyl-6-methoxy-1,4-benzoquinone  (cytosol)

3. 2-Octaprenyl-3-methyl-6-methoxy-1,4-benzoquinone ,NADPH2:oxygen oxidoreductase, EC 1.14.13.-
   NADPH + O2 + H+ + 2-Octaprenyl-3-methyl-6-methoxy-1,4-benzoquinone => H2O + NADP + 2-Octaprenyl-3-methyl-5-hydroxy-6-methoxy-1,4-benzoquinone  (cytosol)

4. 3-demethylubiquinone-9 3-o-methyltransferase, EC 2.1.1.64
   S-Adenosyl-L-methionine + 2-Octaprenyl-3-methyl-5-hydroxy-6-methoxy-1,4-benzoquinone => S-Adenosyl-homocysteine + H+ + Ubiquinone-8  (cytosol)

5. (1R,6R)-6-hydroxy-2-succinylcyclohexa-2,4-diene-1-carboxylate hydrolyase (2-succinylbenzoate-forming), EC 4.2.1.113
   SHCHC => H2O + Succinylbenzoate  (cytosol)

6. O-Succinylbenzoate:CoA ligase (AMP-forming), EC 6.2.1.26
   ATP + CoA + Succinylbenzoate => PPi + AMP + H+ + Succinylbenzoyl-CoA  (cytosol)

7. O-Succinylbenzoyl-CoA 1,4-dihydroxy-2-naphthoate-lyase, EC 4.1.3.36
   Succinylbenzoyl-CoA => CoA + 1-4-Dihydroxy-2-naphthoate  (cytosol)

8. chorismate pyruvate-lyase (4-hydroxybenzoate-forming), EC 4.1.3.40
   Chorismate => Pyruvate + 4-Hydroxybenzoate  (cytosol)

9. all-trans-octaprenyl-diphosphate:4-hydroxybenzoate 3-octaprenyltransferase, EC 2.5.1.-, 2.5.1.39
   4-Hydroxybenzoate + Farnesylfarnesylgeraniol => PPi + H+ + 3-Octaprenyl-4-hydroxybenzoate  (cytosol)

10. 3-octaprenyl-4-hydroxybenzoate carboxy-lyase, EC 4.1.1.-
   H+ + 3-Octaprenyl-4-hydroxybenzoate => CO2 + 2-Octaprenylphenol  (cytosol)

11. Chorismate hydroxymutase, EC 5.4.4.2, 5.4.99.6
   Chorismate => Isochorismate  (cytosol)

12. S-adenosyl-L-methionine:3-(all-trans-octaprenyl)benzene-1,2-diol 2-O-methyltransferase, EC 2.1.1.222
   S-Adenosyl-L-methionine + 2-Octaprenyl-6-hydroxyphenol => S-Adenosyl-homocysteine + H+ + 2-Octaprenyl-6-methoxyphenol  (cytosol)

Genes: PDUR_RS06295, PDUR_RS20790, PDUR_RS09080, PDUR_RS02375, PDUR_RS20780, PDUR_RS19215, PDUR_RS18065, PDUR_RS08910, PDUR_RS22795, PDUR_RS26215, PDUR_RS11150, PDUR_RS19210, PDUR_RS07225, PDUR_RS24980, PDUR_RS07150, PDUR_RS22985, PDUR_RS24585, PDUR_RS08355, PDUR_RS16760, PDUR_RS14280, PDUR_RS10925